65058.66 (emmamglass/PATHGENN): Limonene and pinene degradation
Organism: Corynebacterium ulcerans
7 reactions and 4 genes.
The model file names no subsystems; reactions are grouped by the subsystem or pathway that their identifiers have in BiGG, VMH, KEGG or MetaCyc, so a group may be only a fragment of its pathway.
The model names genes by KEGG entries, such as cun:Cul210932_0688. These are probably homologs, not this organism's own genes.

reaction | equation | compartment | EC | gene rule | PMID
rxn04274_c: cis-2-Methyl-5-isopropylhexa-2,5-dienoyl-CoA hydro-lyase | cis-2-Methyl-5-isopropylhexa-2,5-dienoyl-CoA + H2O <-> 3-Hydroxy-2,6-dimethyl-5-methylene-heptanoyl-CoA | cytosol | 4.2.1.17 | cun:Cul210932_0688 or cun:Cul210932_0770 | -
rxn04275_c: trans-2-Methyl-5-isopropylhexa-2,5-dienoyl-CoA hydro-lyase | trans-2-Methyl-5-isopropylhexa-2,5-dienoyl-CoA + H2O <-> 3-Hydroxy-2,6-dimethyl-5-methylene-heptanoyl-CoA | cytosol | 4.2.1.17 | cun:Cul210932_0688 or cun:Cul210932_0770 | -
rxn14136_c: 4-isopropenyl-7-methyloxepan-2-one lactonohydrolase | (4S,7R)-4-Isopropenyl-7-methyl-2-oxo-oxepanone + H2O -> (3S)-6-Hydroxy-3-isopropenyl-heptanoate + H+ | cytosol | 3.1.1.83 | lmoi:VV02_08280 | -
rxn16230_c: limonene,NADPH:oxygen oxidoreductase | (+)-Limonene + NADPH + O2 + H+ -> Limonene oxide + H2O + NADP | cytosol | 1.14.13.107 | psee:FRP1_26290 | -
rxn16222_c: (S)-limonene,NADH:oxygen oxidoreductase | Limonene + NADH + O2 + H+ -> (4S)-Limonene-1,2-epoxide + H2O + NAD | cytosol | 1.14.13.107 | psee:FRP1_26290 | -
rxn04264_c: Limonene 1,2-Monooxygenase | NADH + O2 + H+ + (+)-Limonene -> H2O + NAD + Limonene oxide | cytosol | 1.14.13.107 | psee:FRP1_26290 | -
rxn16226_c: (S)-limonene,NADPH:oxygen oxidoreductase | NADPH + O2 + H+ + Limonene -> H2O + NADP + (4S)-Limonene-1,2-epoxide | cytosol | 1.14.13.107 | psee:FRP1_26290 | -

Genes: cun:Cul210932_0688, cun:Cul210932_0770, lmoi:VV02_08280, psee:FRP1_26290